Purine synthesis in Enterococcus faecium UAA431
Subsystem of AGORA2 Enterococcus faecium UAA431, a genome-scale metabolic model of Enterococcus faecium UAA431, version 2.01. It holds 11 reactions and 12 genes.

- N6-(1,2-Dicarboxyethyl)-AMP ⇌ AMP + Fumarate in the cytosol. adenylsuccinate lyase (EC 4.3.2.2), encoded by UIY_RS09085.
- (S)-2-[5-Amino-1-(5-phospho-D-ribosyl)imidazole-4-carboxamido]succinate ⇌ 5-Amino-1-(5-Phospho-D-ribosyl)imidazole-4-carboxamide + Fumarate in the cytosol. adenylosuccinate lyase (EC 4.3.2.2), encoded by UIY_RS09085.
- 10-Formyltetrahydrofolate + 5-Amino-1-(5-Phospho-D-ribosyl)imidazole-4-carboxamide ⇌ 5-Formamido-1-(5-phospho-D-ribosyl)imidazole-4-carboxamide + 5,6,7,8-Tetrahydrofolate in the cytosol. Phosphoribosylaminoimidazolecarboxamide Formyltransferase (EC 2.1.2.3), encoded by 1158639.3.815_12.peg.
- H2O + IMP ⇌ 5-Formamido-1-(5-phospho-D-ribosyl)imidazole-4-carboxamide in the cytosol. IMP Cyclohydrolase (EC 2.1.2.3, 3.5.4.10), encoded by 1158639.3.815_12.peg.
- L-glutamine + H2O + 5-Phospho-alpha-D-ribose 1-diphosphate → L-glutamate + Diphosphate + 5-Phospho-beta-D-ribosylamine in the cytosol. Glutamine Phosphoribosyldiphosphate Amidotransferase (EC 2.4.2.14), encoded by 1158639.3.818.peg.
- ATP + Glycine + 5-Phospho-beta-D-ribosylamine → ADP + N1-(5-Phospho-D-ribosyl)glycinamide + H+ + phosphate in the cytosol. phosphoribosylglycinamide synthetase (EC 6.3.4.13), encoded by 1158639.3.814.peg.
- 10-Formyltetrahydrofolate + N1-(5-Phospho-D-ribosyl)glycinamide → N2-Formyl-N1-(5-phospho-D-ribosyl)glycinamide + H+ + 5,6,7,8-Tetrahydrofolate in the cytosol. phosphoribosylglycinamide formyltransferase, irreversible (EC 2.1.2.2), encoded by 1158639.3.816_3.peg.
- ATP + N2-Formyl-N1-(5-phospho-D-ribosyl)glycinamide + L-glutamine + H2O → ADP + 2-(Formamido)-N1-(5-phospho-D-ribosyl)acetamidine + L-glutamate + H+ + phosphate in the cytosol. Phosphoribosylformylglycinamidine Synthase (EC 6.3.5.3), encoded by 1158639.3.819_5.peg or 1158639.3.820_6.peg or 1158639.3.821_7.peg.
- ATP + 2-(Formamido)-N1-(5-phospho-D-ribosyl)acetamidine → ADP + 5-amino-1-(5-phospho-D-ribosyl)imidazole + 2 H+ + phosphate in the cytosol. phosphoribosylaminoimidazole synthase (EC 6.3.3.1), encoded by 1158639.3.817_8.peg.
- 5-amino-1-(5-phospho-D-ribosyl)imidazole + ATP + Bicarbonate → 5-amino-1-(5-phospho-D-ribosyl)imidazole-4-carboxylate + ADP + H+ + phosphate in the cytosol. Phosphoribosylaminoimidazole carboxylase (EC 4.1.1.21), encoded by 1158639.3.825_9.peg or 1158639.3.826_22.peg.
- 5-amino-1-(5-phospho-D-ribosyl)imidazole-4-carboxylate + L-aspartate + ATP → (S)-2-[5-Amino-1-(5-phospho-D-ribosyl)imidazole-4-carboxamido]succinate + ADP + H+ + phosphate in the cytosol. phosphoribosylaminoimidazolesuccinocarboxamide synthase (EC 6.3.2.6), encoded by 1158639.3.822_10.peg.